One subsystem of lane122s000605_bin.3.p (franciscozorrilla/soil_auxo), a genome-scale metabolic model of an organism or community that the file does not name: 4 reactions and 2 genes.
The model file names no subsystems; reactions are grouped by the subsystem or pathway that their identifiers have in BiGG, VMH, KEGG or MetaCyc, so a group may be only a fragment of its pathway.

reaction | equation | compartment | EC | gene rule | PMID
Fatty acid  CoA ligase  hexadecanoate | ATP + CoA + Hexadecanoate (n-C16:0) => AMP + Palmitoyl-CoA (n-C16:0CoA) + Diphosphate | cytosol | 6.2.1.3 | NODE_2_length_19358_cov_1_904154_11 or NODE_939_length_2369_cov_2_001309_3 | -
Fatty acid  CoA ligase  hexadecenoate | ATP + CoA + Hexadecenoate (n-C16:1) => AMP + Hexadecenoyl-CoA (n-C16:1CoA) + Diphosphate | cytosol | - | NODE_2_length_19358_cov_1_904154_11 or NODE_939_length_2369_cov_2_001309_3 | -
Fatty acid  CoA ligase  octadecenoate | ATP + CoA + Octadecenoate (n-C18:1) => AMP + Octadecenoyl-CoA (n-C18:1CoA) + Diphosphate | cytosol | - | NODE_2_length_19358_cov_1_904154_11 or NODE_939_length_2369_cov_2_001309_3 | -
Fatty-acid--CoA ligase (octanoate) | ATP + CoA + Octanoate (n-C8:0) => AMP + Octanoyl-CoA (n-C8:0CoA) + Diphosphate | cytosol | 6.2.1.3 | - | -

Genes: NODE_2_length_19358_cov_1_904154_11, NODE_939_length_2369_cov_2_001309_3

Subsystem: Fatty acid activation